Pyrimidine metabolism in Plasmodium falciparum (isolate Dd2)
Subsystem of Path2Models BMID000000141165, a genome-scale metabolic model of Plasmodium falciparum (isolate Dd2). It holds 24 reactions and 36 genes.
The model assigns no subsystems; reactions are grouped by the KEGG pathway of their KEGG reaction, so a group may be only a fragment of its pathway. Arrows are two-way because the pipeline did not curate directions.

reaction | equation | compartment | EC | gene rule | PMID
MNXR9364_i: (S)-dihydroorotate:fumarate oxidoreductase | orotate + succinate(2-) ⇌ (S)-dihydroorotate + fumarate(2-) | intracellular | 1.3.98.1 | PFDG_00239 | -
MNXR59294_i: (S)-dihydroorotate:quinone oxidoreductase | orotate + a quinol ⇌ a quinone + (S)-dihydroorotate | intracellular | 1.3.5.2 | PFDG_00239 | -
MNXR5700_i: (S)-dihydroorotate:NAD+ oxidoreductase | H(+) + NADH(2-) + orotate ⇌ (S)-dihydroorotate + NAD(+) | intracellular | 1.3.1.14, 1.3.3.2, 1.3.99.11 | PFDG_00239 | -
MNXR55759_i: ATP:UDP phosphotransferase | H(+) + UDP + ATP ⇌ UTP (3-) + ADP | intracellular | 2.7.4.6 | PFDG_00233 or PFDG_03244 | -
MNXR59158_i: UTP:RNA uridylyltransferase | diphosphate(3-) + A 3'-phosphopolynucleotide ⇌ UTP (3-) + A 3'-phosphopolynucleotide | intracellular | 2.7.7.48, 2.7.7.52, 2.7.7.6 | PFDG_00053 or PFDG_00288 or PFDG_00542 or PFDG_00803 or PFDG_00911 or PFDG_01129 or PFDG_01493 or PFDG_01661 or PFDG_01690 or PFDG_01907 or PFDG_02112 or PFDG_02161 or PFDG_02987 or PFDG_03209 or PFDG_03436 or PFDG_03603 | -
MNXR59157_i: CTP:RNA cytidylyltransferase (DNA-directed) | A 3'-phosphopolynucleotide + CTP(3-) ⇌ diphosphate(3-) + A 3'-phosphopolynucleotide | intracellular | 2.7.7.48, 2.7.7.6 | PFDG_00053 or PFDG_00288 or PFDG_00542 or PFDG_00803 or PFDG_00911 or PFDG_01129 or PFDG_01493 or PFDG_01661 or PFDG_01690 or PFDG_01907 or PFDG_02112 or PFDG_02161 or PFDG_02987 or PFDG_03209 or PFDG_03436 or PFDG_03603 | -
MNXR14584_i: Deoxycytidine triphosphate:DNA deoxynucleotidyltransferase (DNA-directed) | diphosphate(3-) + DNA ⇌ dCTP(3-) + DNA | intracellular | 2.7.7.7 | PFDG_00003 or PFDG_02178 or PFDG_02540 or PFDG_03046 or PFDG_03088 or PFDG_03412 or PFDG_03594 or PFDG_03856 or PFDG_03873 or PFDG_03263 | -
MNXR55764_i: ATP:dCDP phosphotransferase | H(+) + ATP + dCDP ⇌ dCTP(3-) + ADP | intracellular | 2.7.4.6 | PFDG_00233 or PFDG_03244 | -
MNXR14585_i: deoxythymidine triphosphate:DNA deoxynucleotidyltransferase (DNA-directed) | diphosphate(3-) + DNA ⇌ dTTP(3-) + DNA | intracellular | 2.7.7.7 | PFDG_00003 or PFDG_02178 or PFDG_02540 or PFDG_03046 or PFDG_03088 or PFDG_03412 or PFDG_03594 or PFDG_03856 or PFDG_03873 or PFDG_03263 | -
MNXR55761_i: ATP:dTDP phosphotransferase | H(+) + dTDP + ATP ⇌ dTTP(3-) + ADP | intracellular | 2.7.4.6 | PFDG_00233 or PFDG_03244 | -
MNXR1317_i: UTP:ammonia ligase (ADP-forming) | 2 H(+) + CTP(3-) + ADP + phosphate ⇌ UTP (3-) + NH4(+) + ATP | intracellular | 6.3.4.2 | PFDG_04711 | -
MNXR32700_i: UTP:L-glutamine amido-ligase (ADP-forming) | 2 H(+) + CTP(3-) + ADP + L-glutamate + phosphate ⇌ UTP (3-) + H2O + ATP + L-glutamine zwitterion | intracellular | 6.3.4.2 | PFDG_04711 | -
MNXR33037_i: hydrogen-carbonate:L-glutamine amido-ligase (ADP-forming, carbamate-phosphorylating) | H2O + 2 ATP + L-glutamine zwitterion + bicarbonate ⇌ 2 H(+) + carbamoyl phosphate(2-) + 2 ADP + L-glutamate + phosphate | intracellular | 6.3.5.5 | PFDG_00387 | -
MNXR56029_i: ATP:UMP phosphotransferase | UDP + ADP ⇌ ATP + UMP(2-) | intracellular | 2.7.4.14, 2.7.4.22, 2.7.4.25, 2.7.4.4 | PFDG_03549 | -
MNXR4548_i: Uridine:phosphate alpha-D-ribosyltransferase | uridine + phosphate ⇌ uracil + alpha-D-ribose 1-phosphate(2-) | intracellular | 2.4.2.2, 2.4.2.3 | PFDG_03772 | -
MNXR55760_i: ATP:CDP phosphotransferase | H(+) + CDP + ATP ⇌ CTP(3-) + ADP | intracellular | 2.7.4.3, 2.7.4.6 | PFDG_00233 or PFDG_03244 | -
MNXR55182_i: ATP:CMP phosphotransferase | CDP + ADP ⇌ ATP + CMP | intracellular | 2.7.4.14, 2.7.4.25, 2.7.4.3 | PFDG_03549 | -
MNXR5117_i: NADPH:oxidized-thioredoxin oxidoreductase | H(+) + thioredoxin disulfide + NADPH ⇌ thioredoxin + NADP(+) | intracellular | 1.6.4.5, 1.8.1.9 | PFDG_03789 | -
MNXR55188_i: ATP:dCMP phosphotransferase | dCDP + ADP ⇌ dCMP(2-) + ATP | intracellular | 2.7.4.14, 2.7.4.25, 2.7.4.- | PFDG_03549 | -
MNXR55753_i: dCDP nucleotidohydrolase | H2O + dCDP ⇌ H(+) + dCMP(2-) + phosphate | intracellular | 3.6.1.12, 3.6.1.15, 3.6.1.19, 3.6.1.6, 3.6.1.9 | PFDG_03549 | -
MNXR55763_i: ATP:dUDP phosphotransferase | H(+) + ATP + dUDP ⇌ dUTP(3-) + ADP | intracellular | 2.7.4.6 | PFDG_00233 or PFDG_03244 | -
MNXR56041_i: ATP:dUMP phosphotransferase | dUDP + ADP ⇌ dUMP + ATP | intracellular | 2.7.4.14, 2.7.4.22, 2.7.4.25, 2.7.4.4, 2.7.4.9, 2.7.4.- | PFDG_01786 | -
MNXR5095_i: 5,10-Methylenetetrahydrofolate:dUMP C-methyltransferase | (6R)-5,10-methylenetetrahydrofolate + dUMP ⇌ dTMP + dihydrofolate(2-) | intracellular | 2.1.1.45 | PFDG_04158 | -
MNXR55303_i: ATP:dTMP phosphotransferase | dTDP + ADP ⇌ dTMP + ATP | intracellular | 2.7.4.12, 2.7.4.9 | PFDG_01786 | -